Biotin metabolism in Lactococcus garvieae LG9
Subsystem of AGORA2 Lactococcus garvieae LG9, a genome-scale metabolic model of Lactococcus garvieae LG9, version 2.01. It holds 3 reactions and 4 genes.
Reactions are grouped by the subsystem they have in other AGORA2 strains.

- Biotin amide + H2O <-> Biotin + Ammonium in the cytoplasm. Biotin-amide amidohydrolase, encoded by KS5_RS0105120.
- Holocarboxylase (biotin covalent bound to Lys residue of apoC) + ATP + Bicarbonate -> ADP + Carboxybiotin-carboxyl-carrier protein + H+ + phosphate in the cytoplasm. biotin-carboxyl-carrier-protein:carbon-dioxide ligase (ADP-forming), encoded by (unknown gene and KS5_RS0104450 and KS5_RS0104440 and unknown gene) or WP_019299407.1.
- Biocytin + H2O -> Biotin + L-lysine in the cytoplasm. Biotinidase (Biotin) (EC 3.5.1.12), encoded by KS5_RS0105120.

Genes: KS5_RS0105120, KS5_RS0104450, KS5_RS0104440, WP_019299407.1